Cardiolipin Biosynthesis CL(18:0/18:0/18:1(11Z)/18:1(9Z)) (SMP0069482, PW070495)

Organism: Mus musculus
Category: Metabolic

Description:
Cardiolipin (CL) is an important component of the inner mitochondrial membrane where it constitutes about 20% of the total lipid composition. It is essential for the optimal function of numerous enzymes that are involved in mitochondrial energy metabolism (Wikipedia). Cardiolipin biosynthesis occurs mainly in the mitochondria, but there also exists an alternative synthesis route for CDP-diacylglycerol that takes place in the endoplasmic reticulum. This second route may supplement this pathway. All membrane-localized enzymes are coloured dark green in the image. First, dihydroxyacetone phosphate (or glycerone phosphate) from glycolysis is used by the cytosolic enzyme glycerol-3-phosphate dehydrogenase [NAD(+)] to synthesize sn-glycerol 3-phosphate. Second, the mitochondrial outer membrane enzyme glycerol-3-phosphate acyltransferase esterifies an acyl-group to the sn-1 position of sn-glycerol 3-phosphate to form 1-acyl-sn-glycerol 3-phosphate (lysophosphatidic acid or LPA). Third, the enzyme 1-acyl-sn-glycerol-3-phosphate acyltransferase converts LPA into phosphatidic acid (PA or 1,2-diacyl-sn-glycerol 3-phosphate) by esterifying an acyl-group to the sn-2 position of the glycerol backbone. PA is then transferred to the inner mitochondrial membrane to continue cardiolipin synthesis. Fourth, magnesium-dependent phosphatidate cytidylyltransferase catalyzes the conversion of PA into CDP-diacylglycerol. Fifth, CDP-diacylglycerol--glycerol-3-phosphate 3-phosphatidyltransferase synthesizes phosphatidylglycerophosphate (PGP). Sixth, phosphatidylglycerophosphatase and protein-tyrosine phosphatase dephosphorylates PGP to form phosphatidylglycerol (PG). Last, cardiolipin synthase catalyzes the synthesis of cardiolipin by transferring a phosphatidyl group from a second CDP-diacylglycerol to PG. It requires a divalent metal cation cofactor.

Reactions:
1. NADH + Dihydroxyacetone phosphate + Hydrogen Ion => NAD + Glycerol 3-phosphate; catalysed by Glycerol-3-phosphate dehydrogenase [NAD(+)], cytoplasmic (Gpd1)
2. Stearoyl-CoA + Glycerol 3-phosphate => Coenzyme A + LPA(18:0/0:0); catalysed by Glycerol-3-phosphate acyltransferase 1, mitochondrial (Gpam)
3. Stearoyl-CoA + LPA(18:0/0:0) => Coenzyme A + PA(18:0/18:0); catalysed by 1-acyl-sn-glycerol-3-phosphate acyltransferase epsilon (Agpat5)
4. Transport: PA(18:0/18:0) [Mitochondrial Outer Membrane] => PA(18:0/18:0) [Mitochondrial Inner Membrane]
5. Cytidine triphosphate + PA(18:0/18:0) => Pyrophosphate + CDP-DG(18:0/18:0); catalysed by Phosphatidate cytidylyltransferase 2 (Cds2); EC 2.7.7.41
6. CDP-DG(18:0/18:0) + Glycerol 3-phosphate => Cytidine monophosphate + PGP(18:0/18:0); catalysed by CDP-diacylglycerol--glycerol-3-phosphate 3-phosphatidyltransferase, mitochondrial (Pgs1); EC 2.7.8.5
7. Water + PGP(18:0/18:0) => PG(18:0/18:0) + Phosphate; catalysed by Phosphatidylglycerophosphatase and protein-tyrosine phosphatase 1 (Ptpmt1)
8. PG(18:0/18:0) + CDP-DG(18:1(11Z)/18:1(9Z)) => Cytidine monophosphate + CL(18:0/18:0/18:1(11Z)/18:1(9Z)); catalysed by Cardiolipin synthase (CMP-forming) (Crls1)

Linked pathways:
Glycolysis via Dihydroxyacetone phosphate

Proteins:
Glycerol-3-phosphate acyltransferase 1, mitochondrial (Gpam, Q61586); Phosphatidylglycerophosphatase and protein-tyrosine phosphatase 1 (Ptpmt1, Q66GT5); CDP-diacylglycerol--glycerol-3-phosphate 3-phosphatidyltransferase, mitochondrial (Pgs1, Q8BHF7); Phosphatidate cytidylyltransferase 2 (Cds2, Q99L43); 1-acyl-sn-glycerol-3-phosphate acyltransferase epsilon (Agpat5, Q9D1E8); Cardiolipin synthase (CMP-forming) (Crls1, Q80ZM8); Glycerol-3-phosphate dehydrogenase [NAD(+)], cytoplasmic (Gpd1, P13707)

Metabolites:
CDP-DG(18:0/18:0); CDP-DG(18:1(11Z)/18:1(9Z)); CL(18:0/18:0/18:1(11Z)/18:1(9Z)); Coenzyme A; Cytidine monophosphate; Cytidine triphosphate; Dihydroxyacetone phosphate; Glycerol 3-phosphate; Hydrogen Ion; LPA(18:0/0:0); NAD; NADH; PA(18:0/18:0); PG(18:0/18:0); PGP(18:0/18:0); Phosphate; Pyrophosphate; Stearoyl-CoA; Water